Path2Models BMID000000141309: Nitrotoluene degradation
Organism: Escherichia coli O157:H7 str. Sakai
4 reactions and 7 genes.
The model assigns no subsystems; reactions are grouped by the KEGG pathway of their KEGG reaction, so a group may be only a fragment of its pathway. Arrows are two-way because the pipeline did not curate directions.

reaction | equation | compartment | EC | gene rule | PMID
MNXR17778_i: R08034 | 2,4-Diamino-6-nitrotoluene ⇌ 2,4-Diamino-6-hydroxylaminotoluene | intracellular | 1.12.7.2, 1.12.99.6, 1.2.7.1, 1.2.7.4, 1.2.99.2, 2.1.1.245 | ECs1128 or ECs1129 or ECs3879 or ECs3882 | -
MNXR17785_i: R08042 | H2O + 2-hydroxylamino-4,6-dinitrotoluene + 2 NAD(+) ⇌ 2 H(+) + 2 NADH(2-) + 2,4,6-trinitrotoluene | intracellular | 1.-.-.- | ECs0616 or ECs0931 or ECs2359 | -
MNXR17762_i: R08017 | 2 H(+) + 2 NADH(2-) + 2,4,6-trinitrotoluene ⇌ 4-hydroxylamino-2,6-dinitrotoluene + H2O + 2 NAD(+) | intracellular | 1.-.-.- | ECs0616 or ECs0931 or ECs2359 | -
MNXR8970_i: R08014 | 2 H(+) + 2,4,6-trinitrotoluene + 2 NADPH ⇌ 4-hydroxylamino-2,6-dinitrotoluene + H2O + 2 NADP(+) | intracellular | 1.-.-.-, 1.7.1.- | ECs0616 or ECs0931 or ECs2359 | -